AGORA 1.03 Peptostreptococcus anaerobius DSM 2949: Glycerophospholipid metabolism
Organism: Peptostreptococcus anaerobius DSM 2949
167 reactions and 19 genes.

1. 14-methyl-hexa-decanoyl-ACP[acyl-carrier-protein] transferase
   14-methyl-hexa-decanoyl-ACP + CoA <=> acyl carrier protein + fa12coa,Anteiso-C17:0 CoA Anteisoheptadecanoyl-CoA  (cytosol)
   Genes: g.29656.CDS.611

2. 2-methylbutanoyl-CoA[acyl-carrier-protein] transferase
   2-methylbutanoyl-CoA(4-) + acyl carrier protein <=> 2-methylbutanoyl-ACP,2-methylbutyryl-ACP + CoA  (cytosol)
   Genes: g.29656.CDS.611

3. 12-methyl-tetra-decanoyl-ACP[acyl-carrier-protein] transferase
   12-methyl-tetra-decanoyl-ACP + CoA <=> acyl carrier protein + fa4coa,Anteiso-C15:0 CoA Anteisopentadecanoyl-CoA  (cytosol)
   Genes: g.29656.CDS.611

4. 2-methylpropionyl-CoA[acyl-carrier-protein] transferase
   acyl carrier protein + isobutyryl-CoA(4-) <=> 2-methylpropionyl-ACP,isobutyryl-ACP + CoA  (cytosol)
   Genes: g.29656.CDS.611

5. 14-methyl-pentadecanoyl-ACP[acyl-carrier-protein] transferase
   14-methyl-pentadecanoyl-ACP + CoA <=> acyl carrier protein + fa6coa,Iso-C16:0 CoA Isohexadecanoyl-CoA  (cytosol)
   Genes: g.29656.CDS.611

6. 15-methyl-hexa-decanoyl-ACP[acyl-carrier-protein] transferase
   15-methyl-hexa-decanoyl-ACP + CoA <=> acyl carrier protein + fa11coa, Iso-C17:0 CoA Isoheptadecanoyl-CoA  (cytosol)
   Genes: g.29656.CDS.611

7. 13-methyl-tetra-decanoyl-ACP[acyl-carrier-protein] transferase
   13-methyl-tetra-decanoyl-ACP + CoA <=> acyl carrier protein + fa3coa,Iso-C15:0 CoA Isopentadecanoyl-CoA  (cytosol)
   Genes: g.29656.CDS.611

8. 12-methyl-tridecanoyl-ACP[acyl-carrier-protein] transferase
   12-methyl-tridecanoyl-ACP + CoA <=> acyl carrier protein + fa1coa,Iso-C14:0 CoA Isotetradecanoyl-CoA  (cytosol)
   Genes: g.29656.CDS.611

9. 3-methylbutanoyl-CoA[acyl-carrier-protein] transferase
   acyl carrier protein + Isovaleryl-CoA <=> 3-methylbutanoyl-ACP,isovaleryl-ACP + CoA  (cytosol)
   Genes: g.29656.CDS.611

10. hexadecanoyl-ACP[acyl-carrier-protein] transferase
   CoA + Palmitoyl-ACP (n-C16:0ACP) <=> acyl carrier protein + Palmitoyl-CoA (n-C16:0CoA)  (cytosol)
   Genes: g.29656.CDS.611

11. stearyl-ACP[acyl-carrier-protein] transferase
   CoA + Octadecanoyl-ACP (n-C18:0ACP) <=> acyl carrier protein + Stearoyl-CoA (n-C18:0CoA)  (cytosol)
   Genes: g.29656.CDS.611

12. tetradecanoyl-ACP[acyl-carrier-protein] transferase
   CoA + Myristoyl-ACP (n-C14:0ACP) <=> acyl carrier protein + Tetradecanoyl-CoA (n-C14:0CoA)  (cytosol)
   Genes: g.29656.CDS.611

13. myristoyl-1-acylglycerol-3-phosphate O-acyltransferase
   1-tetradecanoyl-sn-glycerol 3-phosphate + Tetradecanoyl-CoA (n-C14:0CoA) => CoA + 1,2-ditetradecanoyl-sn-glycerol 3-phosphate  (cytosol)
   Genes: g.29656.CDS.1192

14. CDP-diacylglycerol synthetase (n-C14:0), EC 2.7.7.41
   CTP + H+ + 1,2-ditetradecanoyl-sn-glycerol 3-phosphate => CDP-1,2-ditetradecanoylglycerol + Diphosphate  (cytosol)
   Genes: g.29656.CDS.399

15. Phosphatidylglycerol synthase (n-C14:0)
   CDP-1,2-ditetradecanoylglycerol + Glycerol 3-phosphate => CMP + H+ + Phosphatidylglycerophosphate (ditetradecanoyl, n-C14:0)  (cytosol)
   Genes: g.29656.CDS.1909

16. Phosphatidylserine syntase (n-C14:0)
   CDP-1,2-ditetradecanoylglycerol + L-serine => CMP + H+ + phosphatidylserine (ditetradecanoyl, n-C14:0)  (cytosol)

17. Phosphatidylserine decarboxylase (n-C14:0)
   H+ + phosphatidylserine (ditetradecanoyl, n-C14:0) => CO2 + phosphatidylethanolamine (ditetradecanoyl, n-C14:0)  (cytosol)

18. stearoyl-1-acylglycerol-3-phosphate O-acyltransferase
   1-octadecanoyl-sn-glycerol 3-phosphate + Stearoyl-CoA (n-C18:0CoA) => CoA + 1,2-dioctadecanoyl-sn-glycerol 3-phosphate  (cytosol)
   Genes: g.29656.CDS.1192

19. CDP-diacylglycerol synthetase (n-C18:0), EC 2.7.7.41
   CTP + H+ + 1,2-dioctadecanoyl-sn-glycerol 3-phosphate => CDP-1,2-dioctadecanoylglycerol + Diphosphate  (cytosol)
   Genes: g.29656.CDS.399

20. Phosphatidylglycerol synthase (n-C18:0), EC 2.7.8.5
   CDP-1,2-dioctadecanoylglycerol + Glycerol 3-phosphate => CMP + H+ + Phosphatidylglycerophosphate (dioctadecanoyl, n-C18:0)  (cytosol)
   Genes: g.29656.CDS.1909

21. phosphatidylglycerol phosphate phosphatase (n-C18:0), EC 3.1.3.27
   H2O + Phosphatidylglycerophosphate (dioctadecanoyl, n-C18:0) => Phosphatidylglycerol (dioctadecanoyl, n-C18:0) + phosphate  (cytosol)

22. stearoyl-cardiolipin synthase
   2 Phosphatidylglycerol (dioctadecanoyl, n-C18:0) <=> cardiolipin (tetraoctadecanoyl, n-C18:0) + Glycerol  (cytosol)
   Genes: g.29656.CDS.1254 or g.29656.CDS.298

23. myristoyl-cardiolipin synthase
   2 Phosphatidylglycerol (ditetradecanoyl, n-C14:0) <=> cardiolipin (tetratetradecanoyl, n-C14:0) + Glycerol  (cytosol)
   Genes: g.29656.CDS.1254 or g.29656.CDS.298

24. palmitoyl-cardiolipin synthase
   2 Phosphatidylglycerol (dihexadecanoyl, n-C16:0) <=> cardiolipin (tetrahexadecanoyl, n-C16:0) + Glycerol  (cytosol)
   Genes: g.29656.CDS.1254 or g.29656.CDS.298

25. anteisopentadecanoyl-cardiolipin synthase
   2 Phosphatidylglycerol (12-methyl-tetradecanoyl, anteiso-C15) <=> cardiolipin (12-methyl-tetradecanoyl, anteiso-C15) + Glycerol  (cytosol)
   Genes: g.29656.CDS.1254 or g.29656.CDS.298

26. anteisoheptadecanoyl-cardiolipin synthase
   2 Phosphatidylglycerol (14-methyl-hexadecanoyl, anteiso-C17) <=> cardiolipin (14-methyl-hexadecanoyl, anteiso-C17) + Glycerol  (cytosol)
   Genes: g.29656.CDS.298 or g.29656.CDS.1254

27. isotetradecanoyl-cardiolipin synthase
   2 Phosphatidylglycerol (12-methyltridecanoyl, iso-C14) <=> cardiolipin (12-methyl-tridecanoyl, iso-C14) + Glycerol  (cytosol)
   Genes: g.29656.CDS.298 or g.29656.CDS.1254

28. isopentadecanoyl-cardiolipin synthase
   2 Phosphatidylglycerol (13-methyltetradecanoyl, iso-C15) <=> cardiolipin (13-methyl-tetradecanoyl, iso-C15) + Glycerol  (cytosol)
   Genes: g.29656.CDS.298 or g.29656.CDS.1254

29. isohexadecanoyl-cardiolipin synthase
   2 Phosphatidylglycerol (14-methylpentadecanoyl, iso-C16) <=> cardiolipin (14-methyl-pentadecanoyl, iso-C16) + Glycerol  (cytosol)
   Genes: g.29656.CDS.1254 or g.29656.CDS.298

30. isoheptadecanoyl-cardiolipin synthase
   2 Phosphatidylglycerol (15-methyl-hexadecanoyl, iso-C17) <=> cardiolipin (15-methyl-hexadecanoyl, iso-C17) + Glycerol  (cytosol)
   Genes: g.29656.CDS.298 or g.29656.CDS.1254

31. Glycerol dehydrogenase, EC 1.1.1.6
   Glycerol + NAD+ => glycerone + H+ + NADH  (cytosol)
   Genes: g.29656.CDS.288 or g.29656.CDS.288

32. dihydroxyacetone kinase, EC 2.7.1.29
   ATP + glycerone => ADP + Dihydroxyacetone phosphate + H+  (cytosol)
   Genes: g.29656.CDS.1058

33. Glycerol-3-Phosphate Dehydrogenase (NAD), EC 1.1.1.8, 1.1.1.94
   Glycerol 3-phosphate + NAD+ <=> Dihydroxyacetone phosphate + H+ + NADH  (cytosol)
   Genes: g.29656.CDS.1279 or g.29656.CDS.1279

34. glycerol-3-phosphate dehydrogenase (NADP), EC 1.1.1.94
   Glycerol 3-phosphate + NADP+ <=> Dihydroxyacetone phosphate + H+ + NADPH  (cytosol)
   Genes: g.29656.CDS.1279 or g.29656.CDS.1279

35. Glycerol Kinase, EC 2.7.1.30
   ATP + Glycerol => ADP + Glycerol 3-phosphate + H+  (cytosol)
   Genes: g.29656.CDS.1706

36. glycerol-3-phosphate acyltransferase (C12:0), EC 2.3.1.15
   Dodecanoyl-ACP (n-C12:0ACP) + Glycerol 3-phosphate => 1-acyl-sn-glycerol 3-phosphate(2-) + acyl carrier protein  (cytosol)
   Genes: g.29656.CDS.1272 and g.29656.CDS.77

37. 1-tetradecanoyl-sn-glycerol 3-phosphate O-acyltransferase (n-C12:0), EC 2.3.1.51
   1-acyl-sn-glycerol 3-phosphate(2-) + Dodecanoyl-ACP (n-C12:0ACP) => acyl carrier protein + 1,2-didodecanoyl-sn-glycerol 3-phosphate  (cytosol)
   Genes: g.29656.CDS.1192

38. CDP-diacylglycerol synthetase (n-C12:0), EC 2.7.7.41
   CTP + H+ + 1,2-didodecanoyl-sn-glycerol 3-phosphate => CDP-1,2-didodecanoylglycerol + Diphosphate  (cytosol)
   Genes: g.29656.CDS.399

39. Phosphatidylglycerol synthase (n-C12:0), EC 2.7.8.5
   CDP-1,2-didodecanoylglycerol + Glycerol 3-phosphate => CMP + H+ + Phosphatidylglycerophosphate (didodecanoyl, n-C12:0)  (cytosol)
   Genes: g.29656.CDS.1909

40. Phosphatidylserine syntase (n-C12:0), EC 2.7.8.8
   CDP-1,2-didodecanoylglycerol + L-serine => CMP + H+ + phosphatidylserine (didodecanoyl, n-C12:0)  (cytosol)

41. Phosphatidylserine decarboxylase (n-C12:0), EC 4.1.1.65
   H+ + phosphatidylserine (didodecanoyl, n-C12:0) => CO2 + phosphatidylethanolamine (didodecanoyl, n-C12:0)  (cytosol)

42. Lysophospholipase L1 (2-acylglycerophosphotidate, n-C12:0)
   1-acyl-sn-glycerol 3-phosphate(2-) + H2O => laurate + Glycerol 3-phosphate + H+  (cytosol)
   Genes: g.29656.CDS.1351

43. glycerol-3-phosphate acyltransferase (C14:0), EC 2.3.1.15
   Glycerol 3-phosphate + Myristoyl-ACP (n-C14:0ACP) => 1-tetradecanoyl-sn-glycerol 3-phosphate + acyl carrier protein  (cytosol)
   Genes: g.29656.CDS.77 and g.29656.CDS.1272

44. 1-tetradecanoyl-sn-glycerol 3-phosphate O-acyltransferase (n-C14:0), EC 2.3.1.51
   1-tetradecanoyl-sn-glycerol 3-phosphate + Myristoyl-ACP (n-C14:0ACP) => acyl carrier protein + 1,2-ditetradecanoyl-sn-glycerol 3-phosphate  (cytosol)
   Genes: g.29656.CDS.1192

45. Lysophospholipase L1 (2-acylglycerophosphotidate, n-C14:0)
   1-tetradecanoyl-sn-glycerol 3-phosphate + H2O => Glycerol 3-phosphate + H+ + tetradecanoate (n-C14:0)  (cytosol)
   Genes: g.29656.CDS.1351

46. glycerol-3-phosphate acyltransferase (C14:1), EC 2.3.1.15
   Glycerol 3-phosphate + cis-tetradec-7-enoyl-[acyl-carrier protein] (n-C14:1) => 1-tetradec-7-enoyl-sn-glycerol 3-phosphate + acyl carrier protein  (cytosol)
   Genes: g.29656.CDS.77 and g.29656.CDS.1272

47. 1-tetradec-7-enoyl-sn-glycerol 3-phosphate O-acyltransferase (n-C14:1), EC 2.3.1.51
   1-tetradec-7-enoyl-sn-glycerol 3-phosphate + cis-tetradec-7-enoyl-[acyl-carrier protein] (n-C14:1) => acyl carrier protein + 1,2-ditetradec-7-enoyl-sn-glycerol 3-phosphate  (cytosol)
   Genes: g.29656.CDS.1192

48. CDP-diacylglycerol synthetase (n-C14:1), EC 2.7.7.41
   CTP + H+ + 1,2-ditetradec-7-enoyl-sn-glycerol 3-phosphate => CDP-1,2-ditetradec-7-enoylglycerol + Diphosphate  (cytosol)
   Genes: g.29656.CDS.399

49. Phosphatidylglycerol synthase (n-C14:1)
   CDP-1,2-ditetradec-7-enoylglycerol + Glycerol 3-phosphate => CMP + H+ + Phosphatidylglycerophosphate (ditetradec-7-enoyl, n-C14:1)  (cytosol)
   Genes: g.29656.CDS.1909

50. Lysophospholipase L1 (2-acylglycerophosphotidate, n-C14:1)
   1-tetradec-7-enoyl-sn-glycerol 3-phosphate + H2O => Glycerol 3-phosphate + H+ + tetradecenoate (n-C14:1)  (cytosol)
   Genes: g.29656.CDS.1351

51. glycerol-3-phosphate acyltransferase (C16:0), EC 2.3.1.15
   Glycerol 3-phosphate + Palmitoyl-ACP (n-C16:0ACP) => 1-hexadecanoyl-sn-glycerol 3-phosphate + acyl carrier protein  (cytosol)
   Genes: g.29656.CDS.77 and g.29656.CDS.1272

52. palmitoyl-1-acylglycerol-3-phosphate O-acyltransferase
   1-hexadecanoyl-sn-glycerol 3-phosphate + Palmitoyl-CoA (n-C16:0CoA) => CoA + 1,2-dihexadecanoyl-sn-glycerol 3-phosphate  (cytosol)
   Genes: g.29656.CDS.1192

53. CDP-diacylglycerol synthetase (n-C16:0), EC 2.7.7.41
   CTP + H+ + 1,2-dihexadecanoyl-sn-glycerol 3-phosphate => CDP-1,2-dihexadecanoylglycerol + Diphosphate  (cytosol)
   Genes: g.29656.CDS.399

54. Phosphatidylglycerol synthase (n-C16:0), EC 2.7.8.5
   CDP-1,2-dihexadecanoylglycerol + Glycerol 3-phosphate => CMP + H+ + Phosphatidylglycerophosphate (dihexadecanoyl, n-C16:0)  (cytosol)
   Genes: g.29656.CDS.1909

55. Phosphatidylserine syntase (n-C16:0), EC 2.7.8.8
   CDP-1,2-dihexadecanoylglycerol + L-serine => CMP + H+ + phosphatidylserine (dihexadecanoyl, n-C16:0)  (cytosol)

56. Phosphatidylserine decarboxylase (n-C16:0), EC 4.1.1.65
   H+ + phosphatidylserine (dihexadecanoyl, n-C16:0) => CO2 + phosphatidylethanolamine (dihexadecanoyl, n-C16:0)  (cytosol)

57. 1-hexadecanoyl-sn-glycerol 3-phosphate O-acyltransferase (n-C16:0), EC 2.3.1.51
   1-hexadecanoyl-sn-glycerol 3-phosphate + Palmitoyl-ACP (n-C16:0ACP) => acyl carrier protein + 1,2-dihexadecanoyl-sn-glycerol 3-phosphate  (cytosol)
   Genes: g.29656.CDS.1192

58. Lysophospholipase L1 (2-acylglycerophosphotidate, n-C16:0)
   1-hexadecanoyl-sn-glycerol 3-phosphate + H2O => Glycerol 3-phosphate + H+ + Hexadecanoate (n-C16:0)  (cytosol)
   Genes: g.29656.CDS.1351

59. glycerol-3-phosphate acyltransferase (C16:1), EC 2.3.1.15
   Glycerol 3-phosphate + cis-hexadec-9-enoyl-[acyl-carrier protein] (n-C16:1) => 1-hexadec-9-enoyl-sn-glycerol 3-phosphate + acyl carrier protein  (cytosol)
   Genes: g.29656.CDS.1272 and g.29656.CDS.77

60. 1-hexadec-7-enoyl-sn-glycerol 3-phosphate O-acyltransferase (n-C16:1), EC 2.3.1.51
   1-hexadec-9-enoyl-sn-glycerol 3-phosphate + cis-hexadec-9-enoyl-[acyl-carrier protein] (n-C16:1) => acyl carrier protein + 1,2-dihexadec-9-enoyl-sn-glycerol 3-phosphate  (cytosol)
   Genes: g.29656.CDS.1192

61. CDP-diacylglycerol synthetase (n-C16:1), EC 2.7.7.41
   CTP + H+ + 1,2-dihexadec-9-enoyl-sn-glycerol 3-phosphate => CDP-1,2-dihexadec-9-enoylglycerol + Diphosphate  (cytosol)
   Genes: g.29656.CDS.399

62. Phosphatidylglycerol synthase (n-C16:1), EC 2.7.8.5
   CDP-1,2-dihexadec-9-enoylglycerol + Glycerol 3-phosphate => CMP + H+ + Phosphatidylglycerophosphate (dihexadec-9-enoyl, n-C16:1)  (cytosol)
   Genes: g.29656.CDS.1909

63. Lysophospholipase L1 (2-acylglycerophosphotidate, n-C16:1)
   1-hexadec-9-enoyl-sn-glycerol 3-phosphate + H2O => Glycerol 3-phosphate + H+ + Hexadecenoate (n-C16:1)  (cytosol)
   Genes: g.29656.CDS.1351

64. glycerol-3-phosphate acyltransferase (C18:0), EC 2.3.1.15
   Glycerol 3-phosphate + Octadecanoyl-ACP (n-C18:0ACP) => 1-octadecanoyl-sn-glycerol 3-phosphate + acyl carrier protein  (cytosol)
   Genes: g.29656.CDS.1272 and g.29656.CDS.77

65. 1-octadecanoyl-sn-glycerol 3-phosphate O-acyltransferase (n-C18:0), EC 2.3.1.51
   1-octadecanoyl-sn-glycerol 3-phosphate + Octadecanoyl-ACP (n-C18:0ACP) => acyl carrier protein + 1,2-dioctadecanoyl-sn-glycerol 3-phosphate  (cytosol)
   Genes: g.29656.CDS.1192

66. Phosphatidate phosphatase (n-C18:0)
   H2O + 1,2-dioctadecanoyl-sn-glycerol 3-phosphate => 1,2-Diacyl-sn-glycerol (dioctadecanoyl, n-C18:0) + phosphate  (cytosol)

67. diacylglycerol kinase (n-C18:0)
   1,2-Diacyl-sn-glycerol (dioctadecanoyl, n-C18:0) + ATP => ADP + H+ + 1,2-dioctadecanoyl-sn-glycerol 3-phosphate  (cytosol)
   Genes: g.29656.CDS.1132

68. Lysophospholipase L1 (2-acylglycerophosphotidate, n-C18:0)
   1-octadecanoyl-sn-glycerol 3-phosphate + H2O => Glycerol 3-phosphate + H+ + octadecanoate (n-C18:0)  (cytosol)
   Genes: g.29656.CDS.1351

69. glycerol-3-phosphate acyltransferase (C18:1), EC 2.3.1.15
   Glycerol 3-phosphate + cis-octadec-11-enoyl-[acyl-carrier protein] (n-C18:1) => 1-octadec-11-enoyl-sn-glycerol 3-phosphate + acyl carrier protein  (cytosol)
   Genes: g.29656.CDS.1272 and g.29656.CDS.77

70. 1-octadec-7-enoyl-sn-glycerol 3-phosphate O-acyltransferase (n-C18:1), EC 2.3.1.51
   1-octadec-11-enoyl-sn-glycerol 3-phosphate + cis-octadec-11-enoyl-[acyl-carrier protein] (n-C18:1) => acyl carrier protein + 1,2-dioctadec-11-enoyl-sn-glycerol 3-phosphate  (cytosol)
   Genes: g.29656.CDS.1192

71. CDP-diacylglycerol synthetase (n-C18:1), EC 2.7.7.41
   CTP + H+ + 1,2-dioctadec-11-enoyl-sn-glycerol 3-phosphate => CDP-1,2-dioctadec-11-enoylglycerol + Diphosphate  (cytosol)
   Genes: g.29656.CDS.399

72. Phosphatidylglycerol synthase (n-C18:1), EC 2.7.8.5
   CDP-1,2-dioctadec-11-enoylglycerol + Glycerol 3-phosphate => CMP + H+ + Phosphatidylglycerophosphate (dioctadec-11-enoyl, n-C18:1)  (cytosol)
   Genes: g.29656.CDS.1909

73. Phosphatidylserine syntase (n-C18:1), EC 2.7.8.8
   CDP-1,2-dioctadec-11-enoylglycerol + L-serine => CMP + H+ + phosphatidylserine (dioctadec-11-enoyl, n-C18:1)  (cytosol)

74. Phosphatidylserine decarboxylase (n-C18:1), EC 4.1.1.65
   H+ + phosphatidylserine (dioctadec-11-enoyl, n-C18:1) => CO2 + phosphatidylethanolamine (dioctadec-11-enoyl, n-C18:1)  (cytosol)

75. Lysophospholipase L1 (2-acylglycerophosphotidate, n-C18:1)
   1-octadec-11-enoyl-sn-glycerol 3-phosphate + H2O => Glycerol 3-phosphate + H+ + octadecenoate (n-C18:1)  (cytosol)
   Genes: g.29656.CDS.1351

76. anteisopentadecanoyl-glycerol-3-phosphate O-acyltransferase
   fa4coa,Anteiso-C15:0 CoA Anteisopentadecanoyl-CoA + Glycerol 3-phosphate + H+ => 1-anteisopentadecanoyl-sn-glycerol 3-phosphate (12-methyl-tetradecanoyl, anteiso-C15) + CoA  (cytosol)
   Genes: g.29656.CDS.77 and g.29656.CDS.1272

77. anteisopentadecanoyl-1-acylglycerol-3-phosphate O-acyltransferase
   1-anteisopentadecanoyl-sn-glycerol 3-phosphate (12-methyl-tetradecanoyl, anteiso-C15) + fa4coa,Anteiso-C15:0 CoA Anteisopentadecanoyl-CoA => CoA + H+ + 1,2-dianteisopentadecanoyl-sn-glycerol 3-phosphate (12-methyl-tetradecanoyl, anteiso-C15)  (cytosol)
   Genes: g.29656.CDS.1192

78. anteisopentadecanoyl-phosphatidate cytidylyltransferase
   CTP + H+ + 1,2-dianteisopentadecanoyl-sn-glycerol 3-phosphate (12-methyl-tetradecanoyl, anteiso-C15) => CDP-1,2-dianteisopentadecanoylglycerol (12-methyl-tetradecanoyl, anteiso-C15) + Diphosphate  (cytosol)
   Genes: g.29656.CDS.399

79. anteisopentadecanoyl-CDPdiacylglycerolsn-glycerol-3-phosphate 3-phosphatidyltransferase
   CDP-1,2-dianteisopentadecanoylglycerol (12-methyl-tetradecanoyl, anteiso-C15) + Glycerol 3-phosphate => CMP + H+ + Phosphatidylglycerophosphate (12-methyl-tetradecanoyl, anteiso-C15)  (cytosol)
   Genes: g.29656.CDS.1909

80. anteisoheptadecanoyl-glycerol-3-phosphate O-acyltransferase
   fa12coa,Anteiso-C17:0 CoA Anteisoheptadecanoyl-CoA + Glycerol 3-phosphate => 1-anteisoheptadecanoyl-sn-glycerol 3-phosphate (14-methyl-hexadecanoyl, anteiso-C17) + CoA  (cytosol)
   Genes: g.29656.CDS.1272 and g.29656.CDS.77

81. anteisoheptadecanoyl-1-acylglycerol-3-phosphate O-acyltransferase
   1-anteisoheptadecanoyl-sn-glycerol 3-phosphate (14-methyl-hexadecanoyl, anteiso-C17) + fa12coa,Anteiso-C17:0 CoA Anteisoheptadecanoyl-CoA => CoA + 1,2-dianteisoheptadecanoyl-sn-glycerol 3-phosphate (14-methyl-hexadecanoyl, anteiso-C17)  (cytosol)
   Genes: g.29656.CDS.1192

82. anteisoheptadecanoyl-phosphatidate cytidylyltransferase
   CTP + H+ + 1,2-dianteisoheptadecanoyl-sn-glycerol 3-phosphate (14-methyl-hexadecanoyl, anteiso-C17) => CDP-1,2-dianteisoheptadecanoylglycerol (14-methyl-hexadecanoyl, anteiso-C17) + Diphosphate  (cytosol)
   Genes: g.29656.CDS.399

83. anteisoheptadecanoyl-CDPdiacylglycerolsn-glycerol-3-phosphate 3-phosphatidyltransferase
   CDP-1,2-dianteisoheptadecanoylglycerol (14-methyl-hexadecanoyl, anteiso-C17) + Glycerol 3-phosphate => CMP + H+ + Phosphatidylglycerophosphate (14-methyl-hexadecanoyl, anteiso-C17)  (cytosol)
   Genes: g.29656.CDS.1909

84. anteisoheptadecanoyl-Phosphatidylglycerophosphate phosphohydrolase
   H2O + Phosphatidylglycerophosphate (14-methyl-hexadecanoyl, anteiso-C17) => Phosphatidylglycerol (14-methyl-hexadecanoyl, anteiso-C17) + phosphate  (cytosol)
   Genes: unknown gene

85. anteisoheptadecanoyl-CDPdiacylglycerol-serine O-phosphatidyltransferase
   CDP-1,2-dianteisoheptadecanoylglycerol (14-methyl-hexadecanoyl, anteiso-C17) + L-serine => CMP + H+ + Phosphatidylserine (14-methyl-hexadecanoyl, anteiso-C17)  (cytosol)
   Genes: unknown gene

86. anteisoheptadecanoyl-phosphatidylserine decarboxylase
   H+ + Phosphatidylserine (14-methyl-hexadecanoyl, anteiso-C17) => CO2 + Phosphatidylethanolamine (14-methyl-hexadecanoyl, anteiso-C17)  (cytosol)
   Genes: unknown gene

87. anteisoheptadecanoyl-phosphatidic acid phosphatase
   H2O + 1,2-dianteisoheptadecanoyl-sn-glycerol 3-phosphate (14-methyl-hexadecanoyl, anteiso-C17) => 1,2-Dianteisoheptadecanoyl-sn-glycerol + phosphate  (cytosol)

88. anteisoheptadecanoyl-UDP-glucosyltransferase (monoglucosyl)
   1,2-Dianteisoheptadecanoyl-sn-glycerol + UDPglucose <=> H+ + Monoglucosyl-1,2 dianteisoheptadecanoylglycerol + UDP  (cytosol)
   Genes: g.29656.CDS.1195

89. anteisoheptadecanoyl-UDP-glucosyltransferase (diglucosyl)
   Monoglucosyl-1,2 dianteisoheptadecanoylglycerol + UDPglucose <=> Diglucosyl-1,2 dianteisoheptadecanoylglycerol + H+ + UDP  (cytosol)
   Genes: g.29656.CDS.1195

90. anteisoheptadecanoyl-Diacylglycerol kinase
   1,2-Dianteisoheptadecanoyl-sn-glycerol + ATP => ADP + H+ + 1,2-dianteisoheptadecanoyl-sn-glycerol 3-phosphate (14-methyl-hexadecanoyl, anteiso-C17)  (cytosol)
   Genes: g.29656.CDS.1132

91. isotetradecanoyl-glycerol-3-phosphate O-acyltransferase
   Glycerol 3-phosphate + H+ + fa1coa,Iso-C14:0 CoA Isotetradecanoyl-CoA => 1-isotetradecanoyl-sn-glycerol 3-phosphate (12-methyl-tridecanoyl, iso-C14) + CoA  (cytosol)
   Genes: g.29656.CDS.77 and g.29656.CDS.1272

92. isotetradecanoyl-1-acylglycerol-3-phosphate O-acyltransferase
   1-isotetradecanoyl-sn-glycerol 3-phosphate (12-methyl-tridecanoyl, iso-C14) + fa1coa,Iso-C14:0 CoA Isotetradecanoyl-CoA => CoA + H+ + 1,2-diisotetradecanoyl-sn-glycerol 3-phosphate (12-methyl-tridecanoyl, iso-C14)  (cytosol)
   Genes: g.29656.CDS.1192

93. isotetradecanoyl-phosphatidate cytidylyltransferase
   CTP + H+ + 1,2-diisotetradecanoyl-sn-glycerol 3-phosphate (12-methyl-tridecanoyl, iso-C14) => CDP-1,2-diisotetradecanoylglycerol (12-methyl-tridecanoyl, iso-C14) + Diphosphate  (cytosol)
   Genes: g.29656.CDS.399

94. isotetradecanoyl-CDPdiacylglycerolsn-glycerol-3-phosphate 3-phosphatidyltransferase
   CDP-1,2-diisotetradecanoylglycerol (12-methyl-tridecanoyl, iso-C14) + Glycerol 3-phosphate => CMP + H+ + Phosphatidylglycerophosphate (12-methyltridecanoyl, iso-C14)  (cytosol)
   Genes: g.29656.CDS.1909

95. isopentadecanoyl-glycerol-3-phosphate O-acyltransferase
   Glycerol 3-phosphate + H+ + fa3coa,Iso-C15:0 CoA Isopentadecanoyl-CoA => 1-isopentadecanoyl-sn-glycerol 3-phosphate (13-methyl-tetradecanoyl, iso-C15) + CoA  (cytosol)
   Genes: g.29656.CDS.77 and g.29656.CDS.1272

96. isopentadecanoyl-1-acylglycerol-3-phosphate O-acyltransferase
   1-isopentadecanoyl-sn-glycerol 3-phosphate (13-methyl-tetradecanoyl, iso-C15) + fa3coa,Iso-C15:0 CoA Isopentadecanoyl-CoA => CoA + H+ + 1,2-diisopentadecanoyl-sn-glycerol 3-phosphate (13-methyl-tetradecanoyl, iso-C15)  (cytosol)
   Genes: g.29656.CDS.1192

97. isopentadecanoyl-phosphatidate cytidylyltransferase
   CTP + H+ + 1,2-diisopentadecanoyl-sn-glycerol 3-phosphate (13-methyl-tetradecanoyl, iso-C15) => CDP-1,2-diisopentadecanoylglycerol (13-methyl-tetradecanoyl, iso-C15) + Diphosphate  (cytosol)
   Genes: g.29656.CDS.399

98. isopentadecanoyl-CDPdiacylglycerolsn-glycerol-3-phosphate 3-phosphatidyltransferase
   CDP-1,2-diisopentadecanoylglycerol (13-methyl-tetradecanoyl, iso-C15) + Glycerol 3-phosphate => CMP + H+ + Phosphatidylglycerophosphate (13-methyltetradecanoyl, iso-C15)  (cytosol)
   Genes: g.29656.CDS.1909

99. isohexadecanoyl-glycerol-3-phosphate O-acyltransferase
   Glycerol 3-phosphate + H+ + fa6coa,Iso-C16:0 CoA Isohexadecanoyl-CoA => 1-isohexadecanoyl-sn-glycerol 3-phosphate (14-methyl-pentadecanoyl, iso-C16) + CoA  (cytosol)
   Genes: g.29656.CDS.77 and g.29656.CDS.1272

100. isohexadecanoyl-1-acylglycerol-3-phosphate O-acyltransferase
   1-isohexadecanoyl-sn-glycerol 3-phosphate (14-methyl-pentadecanoyl, iso-C16) + fa6coa,Iso-C16:0 CoA Isohexadecanoyl-CoA => CoA + H+ + 1,2-diisohexadecanoyl-sn-glycerol 3-phosphate (14-methyl-pentadecanoyl, iso-C16)  (cytosol)
   Genes: g.29656.CDS.1192

101. isohexadecanoyl-phosphatidate cytidylyltransferase
   CTP + H+ + 1,2-diisohexadecanoyl-sn-glycerol 3-phosphate (14-methyl-pentadecanoyl, iso-C16) => CDP-1,2-diisohexadecanoylglycerol (14-methyl-pentadecanoyl, iso-C16) + Diphosphate  (cytosol)
   Genes: g.29656.CDS.399

102. isohexadecanoyl-CDPdiacylglycerolsn-glycerol-3-phosphate 3-phosphatidyltransferase
   CDP-1,2-diisohexadecanoylglycerol (14-methyl-pentadecanoyl, iso-C16) + Glycerol 3-phosphate => CMP + H+ + Phosphatidylglycerophosphate (14-methylpentadecanoyl, iso-C16)  (cytosol)
   Genes: g.29656.CDS.1909

103. isoheptadecanoyl-glycerol-3-phosphate O-acyltransferase
   Glycerol 3-phosphate + fa11coa, Iso-C17:0 CoA Isoheptadecanoyl-CoA => 1-isoheptadecanoyl-sn-glycerol 3-phosphate (15-methyl-hexadecanoyl, iso-C17) + CoA  (cytosol)
   Genes: g.29656.CDS.77 and g.29656.CDS.1272

104. isoheptadecanoyl-1-acylglycerol-3-phosphate O-acyltransferase
   1-isoheptadecanoyl-sn-glycerol 3-phosphate (15-methyl-hexadecanoyl, iso-C17) + fa11coa, Iso-C17:0 CoA Isoheptadecanoyl-CoA => CoA + 1,2-diisoheptadecanoyl-sn-glycerol 3-phosphate (15-methyl-hexadecanoyl, iso-C17)  (cytosol)
   Genes: g.29656.CDS.1192

105. isoheptadecanoyl-phosphatidate cytidylyltransferase
   CTP + H+ + 1,2-diisoheptadecanoyl-sn-glycerol 3-phosphate (15-methyl-hexadecanoyl, iso-C17) => CDP-1,2-diisoheptadecanoylglycerol (15-methyl-hexadecanoyl, iso-C17) + Diphosphate  (cytosol)
   Genes: g.29656.CDS.399

106. isoheptadecanoyl-CDPdiacylglycerolsn-glycerol-3-phosphate 3-phosphatidyltransferase
   CDP-1,2-diisoheptadecanoylglycerol (15-methyl-hexadecanoyl, iso-C17) + Glycerol 3-phosphate => CMP + H+ + Phosphatidylglycerophosphate (15-methyl-hexadecanoyl, iso-C17)  (cytosol)
   Genes: g.29656.CDS.1909

107. isoheptadecanoyl-Phosphatidylglycerophosphate phosphohydrolase
   H2O + Phosphatidylglycerophosphate (15-methyl-hexadecanoyl, iso-C17) => Phosphatidylglycerol (15-methyl-hexadecanoyl, iso-C17) + phosphate  (cytosol)
   Genes: unknown gene

108. isoheptadecanoyl-CDPdiacylglycerol-serine O-phosphatidyltransferase
   CDP-1,2-diisoheptadecanoylglycerol (15-methyl-hexadecanoyl, iso-C17) + L-serine => CMP + H+ + Phosphatidylserine (15-methyl-hexadecanoyl, iso-C17)  (cytosol)
   Genes: unknown gene

109. isoheptadecanoyl-phosphatidylserine decarboxylase
   H+ + Phosphatidylserine (15-methyl-hexadecanoyl, iso-C17) => CO2 + Phosphatidylethanolamine (15-methyl-hexadecanoyl, iso-C17)  (cytosol)
   Genes: unknown gene

110. isoheptadecanoyl-phosphatidic acid phosphatase
   H2O + 1,2-diisoheptadecanoyl-sn-glycerol 3-phosphate (15-methyl-hexadecanoyl, iso-C17) => 1,2-Diisoheptadecanoyl-sn-glycerol + phosphate  (cytosol)

111. isoheptadecanoyl-Diacylglycerol kinase
   1,2-Diisoheptadecanoyl-sn-glycerol + ATP => ADP + H+ + 1,2-diisoheptadecanoyl-sn-glycerol 3-phosphate (15-methyl-hexadecanoyl, iso-C17)  (cytosol)
   Genes: g.29656.CDS.1132

112. glycerol-3-phosphate cytidylyltransferase, EC 2.7.7.39
   CTP + Glycerol 3-phosphate + H+ => CDPglycerol + Diphosphate  (cytosol)

113. glycerol 3 phosphate dehydrogenase FAD irreversible
   FAD + Glycerol 3-phosphate => Dihydroxyacetone phosphate + FADH2  (cytosol)
   Genes: g.29656.CDS.1124

114. Phosphatidylserine syntase (n-C18:0), EC 2.7.8.8
   CDP-1,2-dioctadecanoylglycerol + L-serine => CMP + H+ + phosphatidylserine (dioctadecanoyl, n-C18:0)  (cytosol)

115. Phosphatidylserine decarboxylase (n-C18:0), EC 4.1.1.65
   H+ + phosphatidylserine (dioctadecanoyl, n-C18:0) => CO2 + phosphatidylethanolamine (dioctadecanoyl, n-C18:0)  (cytosol)

116. anteisopentadecanoyl-UDP-glucosyltransferase (monoglucosyl)
   1,2-Dianteisopentadecanoyl-sn-glycerol + UDPglucose <=> H+ + Monoglucosyl-1,2 dianteisopentadecanoylglycerol + UDP  (cytosol)
   Genes: g.29656.CDS.1195

117. anteisopentadecanoyl-UDP-glucosyltransferase (diglucosyl)
   Monoglucosyl-1,2 dianteisopentadecanoylglycerol + UDPglucose <=> Diglucosyl-1,2 dianteisopentadecanoylglycerol + H+ + UDP  (cytosol)
   Genes: g.29656.CDS.1195

118. apolipoprotein N acyl transferase
   Acetyl-CoA + H2O + 2,3,4,5-Tetrahydrodipicolinate <=> N Acetyl L 2 amino 6 oxopimelate + CoA  (cytosol)
   Genes: g.29656.CDS.1910

119. diacylglycerol kinase (n-C12:0)
   1,2-Diacyl-sn-glycerol (didodecanoyl, n-C12:0) + ATP => ADP + H+ + 1,2-didodecanoyl-sn-glycerol 3-phosphate  (cytosol)
   Genes: g.29656.CDS.1132

120. diacylglycerol kinase (n-C14:0)
   1,2-Diacyl-sn-glycerol (ditetradecanoyl, n-C14:0) + ATP => ADP + H+ + 1,2-ditetradecanoyl-sn-glycerol 3-phosphate  (cytosol)
   Genes: g.29656.CDS.1132

121. diacylglycerol kinase (n-C14:1)
   1,2-Diacyl-sn-glycerol (ditetradec-7-enoyl, n-C14:1) + ATP => ADP + H+ + 1,2-ditetradec-7-enoyl-sn-glycerol 3-phosphate  (cytosol)
   Genes: g.29656.CDS.1132

122. diacylglycerol kinase (n-C16:0), EC 2.7.1.107
   1,2-Diacyl-sn-glycerol (dihexadecanoyl, n-C16:0) + ATP => ADP + H+ + 1,2-dihexadecanoyl-sn-glycerol 3-phosphate  (cytosol)
   Genes: g.29656.CDS.1132

123. diacylglycerol kinase (n-C16:1)
   1,2-Diacyl-sn-glycerol (dihexadec-9-enoyl, n-C16:1) + ATP => ADP + H+ + 1,2-dihexadec-9-enoyl-sn-glycerol 3-phosphate  (cytosol)
   Genes: g.29656.CDS.1132

124. diacylglycerol kinase (n-C18:1)
   1,2-Diacyl-sn-glycerol (dioctadec-11-enoyl, n-C18:1) + ATP => ADP + H+ + 1,2-dioctadec-11-enoyl-sn-glycerol 3-phosphate  (cytosol)
   Genes: g.29656.CDS.1132

125. Glycerophosphodiester Phosphodiesterase (Glycerophosphocholine), EC 3.1.4.2, 3.1.4.46
   sn-Glycero-3-phosphocholine + H2O => Choline + Glycerol 3-phosphate + H+  (cytosol)
   Genes: g.29656.CDS.1245

126. anteisopentadecanoyl-Diacylglycerol kinase
   1,2-Dianteisopentadecanoyl-sn-glycerol + ATP => ADP + H+ + 1,2-dianteisopentadecanoyl-sn-glycerol 3-phosphate (12-methyl-tetradecanoyl, anteiso-C15)  (cytosol)
   Genes: g.29656.CDS.1132

127. isohexadecanoyl-Diacylglycerol kinase
   1,2-Diisohexadecanoyl-sn-glycerol + ATP => ADP + H+ + 1,2-diisohexadecanoyl-sn-glycerol 3-phosphate (14-methyl-pentadecanoyl, iso-C16)  (cytosol)
   Genes: g.29656.CDS.1132

128. isopentadecanoyl-Diacylglycerol kinase
   1,2-Diisopentadecanoyl-sn-glycerol + ATP => ADP + H+ + 1,2-diisopentadecanoyl-sn-glycerol 3-phosphate (13-methyl-tetradecanoyl, iso-C15)  (cytosol)
   Genes: g.29656.CDS.1132

129. isotetradecanoyl-Diacylglycerol kinase
   1,2-Diisotetradecanoyl-sn-glycerol + ATP => ADP + H+ + 1,2-diisotetradecanoyl-sn-glycerol 3-phosphate (12-methyl-tridecanoyl, iso-C14)  (cytosol)
   Genes: g.29656.CDS.1132

130. Lysophospholipase L1 (2-acylglycerophosphoethanolamine, n-C12:0)
   1-Acyl-sn-glycero-3-phosphoethanolamine (n-C12:0) + H2O => laurate + sn-Glycero-3-phosphoethanolamine + H+  (cytosol)
   Genes: g.29656.CDS.1351

131. Glycerophosphodiester phosphodiesterase (Glycerophosphoethanolamine), EC 3.1.4.2, 3.1.4.46
   sn-Glycero-3-phosphoethanolamine + H2O => Ethanolamine + Glycerol 3-phosphate + H+  (cytosol)
   Genes: g.29656.CDS.1245

132. Lysophospholipase L1 (2-acylglycerophosphoethanolamine, n-C14:0)
   1-Acyl-sn-glycero-3-phosphoethanolamine (n-C14:0) + H2O => sn-Glycero-3-phosphoethanolamine + H+ + tetradecanoate (n-C14:0)  (cytosol)
   Genes: g.29656.CDS.1351

133. Lysophospholipase L1 (2-acylglycerophosphoethanolamine, n-C14:1)
   1-Acyl-sn-glycero-3-phosphoethanolamine (n-C14:1) + H2O => sn-Glycero-3-phosphoethanolamine + H+ + tetradecenoate (n-C14:1)  (cytosol)
   Genes: g.29656.CDS.1351

134. Lysophospholipase L1 (2-acylglycerophosphoethanolamine, n-C16:0)
   1-Acyl-sn-glycero-3-phosphoethanolamine (n-C16:0) + H2O => sn-Glycero-3-phosphoethanolamine + H+ + Hexadecanoate (n-C16:0)  (cytosol)
   Genes: g.29656.CDS.1351

135. Lysophospholipase L1 (2-acylglycerophosphoethanolamine, n-C16:1)
   1-Acyl-sn-glycero-3-phosphoethanolamine (n-C16:1) + H2O => sn-Glycero-3-phosphoethanolamine + H+ + Hexadecenoate (n-C16:1)  (cytosol)
   Genes: g.29656.CDS.1351

136. Lysophospholipase L1 (2-acylglycerophosphoethanolamine, n-C18:0)
   1-Acyl-sn-glycero-3-phosphoethanolamine (n-C18:0) + H2O => sn-Glycero-3-phosphoethanolamine + H+ + octadecanoate (n-C18:0)  (cytosol)
   Genes: g.29656.CDS.1351

137. Lysophospholipase L1 (2-acylglycerophosphoethanolamine, n-C18:1)
   1-Acyl-sn-glycero-3-phosphoethanolamine (n-C18:1) + H2O => sn-Glycero-3-phosphoethanolamine + H+ + octadecenoate (n-C18:1)  (cytosol)
   Genes: g.29656.CDS.1351

138. Lysophospholipase L1 (2-acylglycerophosphoglycerol, n-C12:0)
   1-Acyl-sn-glycero-3-phosphoglycerol (n-C12:0) + H2O => laurate + Glycerophosphoglycerol + H+  (cytosol)
   Genes: g.29656.CDS.1351

139. Glycerophosphodiester phosphodiesterase (Glycerophosphoglycerol), EC 3.1.4.46
   Glycerophosphoglycerol + H2O => Glycerol 3-phosphate + Glycerol + H+  (cytosol)
   Genes: g.29656.CDS.1245

140. Lysophospholipase L1 (2-acylglycerophosphoglycerol, n-C14:0)
   1-Acyl-sn-glycero-3-phosphoglycerol (n-C14:0) + H2O => Glycerophosphoglycerol + H+ + tetradecanoate (n-C14:0)  (cytosol)
   Genes: g.29656.CDS.1351

141. Lysophospholipase L1 (2-acylglycerophosphoglycerol, n-C14:1)
   1-Acyl-sn-glycero-3-phosphoglycerol (n-C14:1) + H2O => Glycerophosphoglycerol + H+ + tetradecenoate (n-C14:1)  (cytosol)
   Genes: g.29656.CDS.1351

142. Lysophospholipase L1 (2-acylglycerophosphoglycerol, n-C16:0)
   1-Acyl-sn-glycero-3-phosphoglycerol (n-C16:0) + H2O => Glycerophosphoglycerol + H+ + Hexadecanoate (n-C16:0)  (cytosol)
   Genes: g.29656.CDS.1351

143. Lysophospholipase L1 (2-acylglycerophosphoglycerol, n-C16:1)
   1-Acyl-sn-glycero-3-phosphoglycerol (n-C16:1) + H2O => Glycerophosphoglycerol + H+ + Hexadecenoate (n-C16:1)  (cytosol)
   Genes: g.29656.CDS.1351

144. Lysophospholipase L1 (2-acylglycerophosphoglycerol, n-C18:0)
   1-Acyl-sn-glycero-3-phosphoglycerol (n-C18:0) + H2O => Glycerophosphoglycerol + H+ + octadecanoate (n-C18:0)  (cytosol)
   Genes: g.29656.CDS.1351

145. Lysophospholipase L1 (2-acylglycerophosphoglycerol, n-C18:1)
   1-Acyl-sn-glycero-3-phosphoglycerol (n-C18:1) + H2O => Glycerophosphoglycerol + H+ + octadecenoate (n-C18:1)  (cytosol)
   Genes: g.29656.CDS.1351

146. Lysophospholipase L2 (2-acylglycerophosphotidate, n-C12:0), EC 3.1.1.5
   2-dodecanoyl-sn-glycerol 3-phosphate + H2O => laurate + Glycerol 3-phosphate + 2 H+  (cytosol)
   Genes: g.29656.CDS.1351

147. Lysophospholipase L2 (2-acylglycerophosphotidate, n-C14:0), EC 3.1.1.5
   2-tetradecanoyl-sn-glycerol 3-phosphate + H2O => Glycerol 3-phosphate + 2 H+ + tetradecanoate (n-C14:0)  (cytosol)
   Genes: g.29656.CDS.1351

148. Lysophospholipase L2 (2-acylglycerophosphotidate, n-C14:1), EC 3.1.1.5
   2-tetradec-7-enoyl-sn-glycerol 3-phosphate + H2O => Glycerol 3-phosphate + 2 H+ + tetradecenoate (n-C14:1)  (cytosol)
   Genes: g.29656.CDS.1351

149. Lysophospholipase L2 (2-acylglycerophosphotidate, n-C16:0), EC 3.1.1.5
   2-hexadecanoyl-sn-glycerol 3-phosphate + H2O => Glycerol 3-phosphate + 2 H+ + Hexadecanoate (n-C16:0)  (cytosol)
   Genes: g.29656.CDS.1351

150. Lysophospholipase L2 (2-acylglycerophosphotidate, n-C16:1)
   2-hexadec-9-enoyl-sn-glycerol 3-phosphate + H2O => Glycerol 3-phosphate + 2 H+ + Hexadecenoate (n-C16:1)  (cytosol)
   Genes: g.29656.CDS.1351

151. Lysophospholipase L2 (2-acylglycerophosphotidate, n-C18:0), EC 3.1.1.5
   2-octadecanoyl-sn-glycerol 3-phosphate + H2O => Glycerol 3-phosphate + 2 H+ + octadecanoate (n-C18:0)  (cytosol)
   Genes: g.29656.CDS.1351

152. Lysophospholipase L2 (2-acylglycerophosphotidate, n-C18:1)
   2-octadec-11-enoyl-sn-glycerol 3-phosphate + H2O => Glycerol 3-phosphate + 2 H+ + octadecenoate (n-C18:1)  (cytosol)
   Genes: g.29656.CDS.1351

153. Lysophospholipase L2 (2-acylglycerophosphoethanolamine, n-C12:0)
   2-Acyl-sn-glycero-3-phosphoethanolamine (n-C12:0) + H2O => laurate + sn-Glycero-3-phosphoethanolamine + H+  (cytosol)
   Genes: g.29656.CDS.1351

154. Lysophospholipase L2 (2-acylglycerophosphoethanolamine, n-C14:0)
   2-Acyl-sn-glycero-3-phosphoethanolamine (n-C14:0) + H2O => sn-Glycero-3-phosphoethanolamine + H+ + tetradecanoate (n-C14:0)  (cytosol)
   Genes: g.29656.CDS.1351

155. Lysophospholipase L2 (2-acylglycerophosphoethanolamine, n-C14:1)
   2-Acyl-sn-glycero-3-phosphoethanolamine (n-C14:1) + H2O => sn-Glycero-3-phosphoethanolamine + H+ + tetradecenoate (n-C14:1)  (cytosol)
   Genes: g.29656.CDS.1351

156. Lysophospholipase L2 (2-acylglycerophosphoethanolamine, n-C16:0), EC 3.1.1.5
   2-Acyl-sn-glycero-3-phosphoethanolamine (n-C16:0) + H2O => sn-Glycero-3-phosphoethanolamine + H+ + Hexadecanoate (n-C16:0)  (cytosol)
   Genes: g.29656.CDS.1351

157. Lysophospholipase L2 (2-acylglycerophosphoethanolamine, n-C16:1)
   2-Acyl-sn-glycero-3-phosphoethanolamine (n-C16:1) + H2O => sn-Glycero-3-phosphoethanolamine + H+ + Hexadecenoate (n-C16:1)  (cytosol)
   Genes: g.29656.CDS.1351

158. Lysophospholipase L2 (2-acylglycerophosphoethanolamine, n-C18:0), EC 3.1.1.5
   2-Acyl-sn-glycero-3-phosphoethanolamine (n-C18:0) + H2O => sn-Glycero-3-phosphoethanolamine + H+ + octadecanoate (n-C18:0)  (cytosol)
   Genes: g.29656.CDS.1351

159. Lysophospholipase L2 (2-acylglycerophosphoethanolamine, n-C18:1)
   2-Acyl-sn-glycero-3-phosphoethanolamine (n-C18:1) + H2O => sn-Glycero-3-phosphoethanolamine + H+ + octadecenoate (n-C18:1)  (cytosol)
   Genes: g.29656.CDS.1351

160. Lysophospholipase L2 (2-acylglycerophosphoglycerol, n-C12:0)
   2-Acyl-sn-glycero-3-phosphoglycerol (n-C12:0) + H2O => laurate + Glycerophosphoglycerol + H+  (cytosol)
   Genes: g.29656.CDS.1351

161. Lysophospholipase L2 (2-acylglycerophosphoglycerol, n-C14:0)
   2-Acyl-sn-glycero-3-phosphoglycerol (n-C14:0) + H2O => Glycerophosphoglycerol + H+ + tetradecanoate (n-C14:0)  (cytosol)
   Genes: g.29656.CDS.1351

162. Lysophospholipase L2 (2-acylglycerophosphoglycerol, n-C14:1)
   2-Acyl-sn-glycero-3-phosphoglycerol (n-C14:1) + H2O => Glycerophosphoglycerol + H+ + tetradecenoate (n-C14:1)  (cytosol)
   Genes: g.29656.CDS.1351

163. Lysophospholipase L2 (2-acylglycerophosphoglycerol, n-C16:0)
   2-Acyl-sn-glycero-3-phosphoglycerol (n-C16:0) + H2O => Glycerophosphoglycerol + H+ + Hexadecanoate (n-C16:0)  (cytosol)
   Genes: g.29656.CDS.1351

164. Lysophospholipase L2 (2-acylglycerophosphoglycerol, n-C16:1)
   2-Acyl-sn-glycero-3-phosphoglycerol (n-C16:1) + H2O => Glycerophosphoglycerol + H+ + Hexadecenoate (n-C16:1)  (cytosol)
   Genes: g.29656.CDS.1351

165. Lysophospholipase L2 (2-acylglycerophosphoglycerol, n-C18:0)
   2-Acyl-sn-glycero-3-phosphoglycerol (n-C18:0) + H2O => Glycerophosphoglycerol + H+ + octadecanoate (n-C18:0)  (cytosol)
   Genes: g.29656.CDS.1351

166. Lysophospholipase L2 (2-acylglycerophosphoglycerol, n-C18:1)
   2-Acyl-sn-glycero-3-phosphoglycerol (n-C18:1) + H2O => Glycerophosphoglycerol + H+ + octadecenoate (n-C18:1)  (cytosol)
   Genes: g.29656.CDS.1351

167. Phosphoethanolamine Cytidyltransferase, EC 2.7.7.14
   CTP + O-phosphonatoethanaminium(1-) + H+ => CDP-ethanolamine(1-) + Diphosphate  (cytosol)
   Genes: g.29656.CDS.333